AGORA2 Escherichia coli SCI 07: Glycerophospholipid metabolism (part 2 of 2)
Organism: Escherichia coli SCI 07
190 reactions and 27 genes.

99. anteisoheptadecanoyl-Phosphatidylglycerophosphate phosphohydrolase, EC 3.1.3.27
   Water + Phosphatidylglycerophosphate (14-methyl-hexadecanoyl, anteiso-C17) → Phosphatidylglycerol (14-methyl-hexadecanoyl, anteiso-C17) + hydrogenphosphate  (cytosol)
   Genes: OQA_RS21060 or OQA_RS16950

100. anteisoheptadecanoyl-CDPdiacylglycerol-serine O-phosphatidyltransferase, EC 2.7.8.8
   CDP-1,2-dianteisoheptadecanoylglycerol (14-methyl-hexadecanoyl, anteiso-C17) + L-serine → CMP + proton + Phosphatidylserine (14-methyl-hexadecanoyl, anteiso-C17)  (cytosol)
   Genes: OQA_RS10735

101. anteisoheptadecanoyl-phosphatidylserine decarboxylase, EC 4.1.1.65
   proton + Phosphatidylserine (14-methyl-hexadecanoyl, anteiso-C17) → Carbon dioxide + Phosphatidylethanolamine (14-methyl-hexadecanoyl, anteiso-C17)  (cytosol)
   Genes: OQA_RS02740

102. isotetradecanoyl-glycerol-3-phosphate O-acyltransferase, EC 2.3.1.15
   Glycerol 3-phosphate + proton + fa1coa,Iso-C14:0 CoA Isotetradecanoyl-CoA → 1-isotetradecanoyl-sn-glycerol 3-phosphate (12-methyl-tridecanoyl, iso-C14) + Coenzyme A  (cytosol)
   Genes: OQA_RS03410 or (OQA_RS18085 and OQA_RS08375)

103. isotetradecanoyl-1-acylglycerol-3-phosphate O-acyltransferase, EC 2.3.1.51
   1-isotetradecanoyl-sn-glycerol 3-phosphate (12-methyl-tridecanoyl, iso-C14) + fa1coa,Iso-C14:0 CoA Isotetradecanoyl-CoA → Coenzyme A + proton + 1,2-diisotetradecanoyl-sn-glycerol 3-phosphate (12-methyl-tridecanoyl, iso-C14)  (cytosol)
   Genes: OQA_RS08600

104. isotetradecanoyl-phosphatidate cytidylyltransferase, EC 2.7.7.41
   CTP + proton + 1,2-diisotetradecanoyl-sn-glycerol 3-phosphate (12-methyl-tridecanoyl, iso-C14) → CDP-1,2-diisotetradecanoylglycerol (12-methyl-tridecanoyl, iso-C14) + Diphosphate  (cytosol)
   Genes: OQA_RS22130

105. isotetradecanoyl-CDPdiacylglycerolsn-glycerol-3-phosphate 3-phosphatidyltransferase, EC 2.7.8.5
   CDP-1,2-diisotetradecanoylglycerol (12-methyl-tridecanoyl, iso-C14) + Glycerol 3-phosphate → CMP + proton + Phosphatidylglycerophosphate (12-methyltridecanoyl, iso-C14)  (cytosol)
   Genes: OQA_RS14365

106. isotetradecanoyl-Phosphatidylglycerophosphate phosphohydrolase, EC 3.1.3.27
   Water + Phosphatidylglycerophosphate (12-methyltridecanoyl, iso-C14) → Phosphatidylglycerol (12-methyltridecanoyl, iso-C14) + hydrogenphosphate  (cytosol)
   Genes: OQA_RS21060 or OQA_RS16950

107. isotetradecanoyl-CDPdiacylglycerol-serine O-phosphatidyltransferase, EC 2.7.8.8
   CDP-1,2-diisotetradecanoylglycerol (12-methyl-tridecanoyl, iso-C14) + L-serine → CMP + proton + Phosphatidylserine (12-methyl-tridecanoyl, iso-C14)  (cytosol)
   Genes: OQA_RS10735

108. isotetradecanoyl-phosphatidylserine decarboxylase, EC 4.1.1.65
   proton + Phosphatidylserine (12-methyl-tridecanoyl, iso-C14) → Carbon dioxide + Phosphatidylethanolamine (12-methyl-tridecanoyl, iso-C14)  (cytosol)
   Genes: OQA_RS02740

109. isopentadecanoyl-glycerol-3-phosphate O-acyltransferase, EC 2.3.1.15
   Glycerol 3-phosphate + proton + fa3coa,Iso-C15:0 CoA Isopentadecanoyl-CoA → 1-isopentadecanoyl-sn-glycerol 3-phosphate (13-methyl-tetradecanoyl, iso-C15) + Coenzyme A  (cytosol)
   Genes: OQA_RS03410 or (OQA_RS08375 and OQA_RS18085)

110. isopentadecanoyl-1-acylglycerol-3-phosphate O-acyltransferase, EC 2.3.1.51
   1-isopentadecanoyl-sn-glycerol 3-phosphate (13-methyl-tetradecanoyl, iso-C15) + fa3coa,Iso-C15:0 CoA Isopentadecanoyl-CoA → Coenzyme A + proton + 1,2-diisopentadecanoyl-sn-glycerol 3-phosphate (13-methyl-tetradecanoyl, iso-C15)  (cytosol)
   Genes: OQA_RS08600

111. isopentadecanoyl-phosphatidate cytidylyltransferase, EC 2.7.7.41
   CTP + proton + 1,2-diisopentadecanoyl-sn-glycerol 3-phosphate (13-methyl-tetradecanoyl, iso-C15) → CDP-1,2-diisopentadecanoylglycerol (13-methyl-tetradecanoyl, iso-C15) + Diphosphate  (cytosol)
   Genes: OQA_RS22130

112. isopentadecanoyl-CDPdiacylglycerolsn-glycerol-3-phosphate 3-phosphatidyltransferase, EC 2.7.8.5
   CDP-1,2-diisopentadecanoylglycerol (13-methyl-tetradecanoyl, iso-C15) + Glycerol 3-phosphate → CMP + proton + Phosphatidylglycerophosphate (13-methyltetradecanoyl, iso-C15)  (cytosol)
   Genes: OQA_RS14365

113. isopentadecanoyl-Phosphatidylglycerophosphate phosphohydrolase, EC 3.1.3.27
   Water + Phosphatidylglycerophosphate (13-methyltetradecanoyl, iso-C15) → Phosphatidylglycerol (13-methyltetradecanoyl, iso-C15) + hydrogenphosphate  (cytosol)
   Genes: OQA_RS21060 or OQA_RS16950

114. isopentadecanoyl-CDPdiacylglycerol-serine O-phosphatidyltransferase, EC 2.7.8.8
   CDP-1,2-diisopentadecanoylglycerol (13-methyl-tetradecanoyl, iso-C15) + L-serine → CMP + proton + Phosphatidylserine (13-methyl-tetradecanoyl, iso-C15)  (cytosol)
   Genes: OQA_RS10735

115. isopentadecanoyl-phosphatidylserine decarboxylase, EC 4.1.1.65
   proton + Phosphatidylserine (13-methyl-tetradecanoyl, iso-C15) → Carbon dioxide + Phosphatidylethanolamine (13-methyl-tetradecanoyl, iso-C15)  (cytosol)
   Genes: OQA_RS02740

116. isohexadecanoyl-glycerol-3-phosphate O-acyltransferase, EC 2.3.1.15
   Glycerol 3-phosphate + proton + fa6coa,Iso-C16:0 CoA Isohexadecanoyl-CoA → 1-isohexadecanoyl-sn-glycerol 3-phosphate (14-methyl-pentadecanoyl, iso-C16) + Coenzyme A  (cytosol)
   Genes: OQA_RS03410 or (OQA_RS08375 and OQA_RS18085)

117. isohexadecanoyl-1-acylglycerol-3-phosphate O-acyltransferase, EC 2.3.1.51
   1-isohexadecanoyl-sn-glycerol 3-phosphate (14-methyl-pentadecanoyl, iso-C16) + fa6coa,Iso-C16:0 CoA Isohexadecanoyl-CoA → Coenzyme A + proton + 1,2-diisohexadecanoyl-sn-glycerol 3-phosphate (14-methyl-pentadecanoyl, iso-C16)  (cytosol)
   Genes: OQA_RS08600

118. isohexadecanoyl-phosphatidate cytidylyltransferase, EC 2.7.7.41
   CTP + proton + 1,2-diisohexadecanoyl-sn-glycerol 3-phosphate (14-methyl-pentadecanoyl, iso-C16) → CDP-1,2-diisohexadecanoylglycerol (14-methyl-pentadecanoyl, iso-C16) + Diphosphate  (cytosol)
   Genes: OQA_RS22130

119. isohexadecanoyl-CDPdiacylglycerolsn-glycerol-3-phosphate 3-phosphatidyltransferase, EC 2.7.8.5
   CDP-1,2-diisohexadecanoylglycerol (14-methyl-pentadecanoyl, iso-C16) + Glycerol 3-phosphate → CMP + proton + Phosphatidylglycerophosphate (14-methylpentadecanoyl, iso-C16)  (cytosol)
   Genes: OQA_RS14365

120. isohexadecanoyl-Phosphatidylglycerophosphate phosphohydrolase, EC 3.1.3.27
   Water + Phosphatidylglycerophosphate (14-methylpentadecanoyl, iso-C16) → Phosphatidylglycerol (14-methylpentadecanoyl, iso-C16) + hydrogenphosphate  (cytosol)
   Genes: OQA_RS21060 or OQA_RS16950

121. isohexadecanoyl-CDPdiacylglycerol-serine O-phosphatidyltransferase, EC 2.7.8.8
   CDP-1,2-diisohexadecanoylglycerol (14-methyl-pentadecanoyl, iso-C16) + L-serine → CMP + proton + Phosphatidylserine (14-methyl-pentadecanoyl, iso-C16)  (cytosol)
   Genes: OQA_RS10735

122. isohexadecanoyl-phosphatidylserine decarboxylase, EC 4.1.1.65
   proton + Phosphatidylserine (14-methyl-pentadecanoyl, iso-C16) → Carbon dioxide + Phosphatidylethanolamine (14-methyl-pentadecanoyl, iso-C16)  (cytosol)
   Genes: OQA_RS02740

123. isoheptadecanoyl-glycerol-3-phosphate O-acyltransferase, EC 2.3.1.15
   Glycerol 3-phosphate + fa11coa, Iso-C17:0 CoA Isoheptadecanoyl-CoA → 1-isoheptadecanoyl-sn-glycerol 3-phosphate (15-methyl-hexadecanoyl, iso-C17) + Coenzyme A  (cytosol)
   Genes: OQA_RS03410 or (OQA_RS18085 and OQA_RS08375)

124. isoheptadecanoyl-1-acylglycerol-3-phosphate O-acyltransferase, EC 2.3.1.51
   1-isoheptadecanoyl-sn-glycerol 3-phosphate (15-methyl-hexadecanoyl, iso-C17) + fa11coa, Iso-C17:0 CoA Isoheptadecanoyl-CoA → Coenzyme A + 1,2-diisoheptadecanoyl-sn-glycerol 3-phosphate (15-methyl-hexadecanoyl, iso-C17)  (cytosol)
   Genes: OQA_RS08600

125. isoheptadecanoyl-phosphatidate cytidylyltransferase, EC 2.7.7.41
   CTP + proton + 1,2-diisoheptadecanoyl-sn-glycerol 3-phosphate (15-methyl-hexadecanoyl, iso-C17) → CDP-1,2-diisoheptadecanoylglycerol (15-methyl-hexadecanoyl, iso-C17) + Diphosphate  (cytosol)
   Genes: OQA_RS22130

126. isoheptadecanoyl-CDPdiacylglycerolsn-glycerol-3-phosphate 3-phosphatidyltransferase, EC 2.7.8.5
   CDP-1,2-diisoheptadecanoylglycerol (15-methyl-hexadecanoyl, iso-C17) + Glycerol 3-phosphate → CMP + proton + Phosphatidylglycerophosphate (15-methyl-hexadecanoyl, iso-C17)  (cytosol)
   Genes: OQA_RS14365

127. isoheptadecanoyl-Phosphatidylglycerophosphate phosphohydrolase, EC 3.1.3.27
   Water + Phosphatidylglycerophosphate (15-methyl-hexadecanoyl, iso-C17) → Phosphatidylglycerol (15-methyl-hexadecanoyl, iso-C17) + hydrogenphosphate  (cytosol)
   Genes: OQA_RS21060 or OQA_RS16950

128. isoheptadecanoyl-CDPdiacylglycerol-serine O-phosphatidyltransferase, EC 2.7.8.8
   CDP-1,2-diisoheptadecanoylglycerol (15-methyl-hexadecanoyl, iso-C17) + L-serine → CMP + proton + Phosphatidylserine (15-methyl-hexadecanoyl, iso-C17)  (cytosol)
   Genes: OQA_RS10735

129. isoheptadecanoyl-phosphatidylserine decarboxylase, EC 4.1.1.65
   proton + Phosphatidylserine (15-methyl-hexadecanoyl, iso-C17) → Carbon dioxide + Phosphatidylethanolamine (15-methyl-hexadecanoyl, iso-C17)  (cytosol)
   Genes: OQA_RS02740

130. Glycerol-3-Phosphate Dehydrogenase (NAD), EC 1.1.1.94
   Glycerol 3-phosphate + Nicotinamide adenine dinucleotide ⇌ Dihydroxyacetone phosphate + proton + Nicotinamide adenine dinucleotide - reduced  (cytosol)
   Genes: OQA_RS05685

131. Alkaline Phosphatase, EC 3.1.3.1
   Dihydroxyacetone phosphate + Water → glycerone + hydrogenphosphate  (cytosol)
   Genes: OQA_RS21225

132. glycerol-3-phosphate dehydrogenase (NADP), EC 1.1.1.94
   Glycerol 3-phosphate + Nicotinamide adenine dinucleotide phosphate → Dihydroxyacetone phosphate + proton + Nicotinamide adenine dinucleotide phosphate - reduced  (cytosol)
   Genes: OQA_RS05685

133. glycerol-3-phosphate dehydrogenase (ubiquinone-8), EC 1.1.99.5
   Glycerol 3-phosphate + Ubiquinone-8 → Dihydroxyacetone phosphate + Ubiquinol-8  (cytosol)
   Genes: OQA_RS06660 or (OQA_RS12495 and OQA_RS12500)

134. glycerol-3-phosphate dehydrogenase (menaquinone-8), EC 1.1.99.5
   Glycerol 3-phosphate + Menaquinone 8 → Dihydroxyacetone phosphate + Menaquinol 8  (cytosol)
   Genes: OQA_RS06660 or (OQA_RS12495 and OQA_RS12500)

135. glycerol-3-phosphate dehydrogenase (demethylmenaquinone-8), EC 1.1.99.5
   2-Demethylmenaquinone 8 + Glycerol 3-phosphate → 2-Demethylmenaquinol 8 + Dihydroxyacetone phosphate  (cytosol)
   Genes: OQA_RS06660 or (OQA_RS12495 and OQA_RS12500)

136. glycerol 3 phosphate dehydrogenase FAD irreversible
   Flavin adenine dinucleotide oxidized + Glycerol 3-phosphate → Dihydroxyacetone phosphate + Flavin adenine dinucleotide reduced  (cytosol)
   Genes: OQA_RS12495 or OQA_RS06660 or OQA_RS12500

137. Phosphatidylserine syntase (n-C14:0), EC 2.7.8.8
   CDP-1,2-ditetradecanoylglycerol + L-serine → CMP + proton + phosphatidylserine (ditetradecanoyl, n-C14:0)  (cytosol)
   Genes: OQA_RS10735

138. Phosphatidylserine decarboxylase (n-C14:0), EC 4.1.1.65
   proton + phosphatidylserine (ditetradecanoyl, n-C14:0) → Carbon dioxide + phosphatidylethanolamine (ditetradecanoyl, n-C14:0)  (cytosol)
   Genes: OQA_RS02740

139. 6-carboxyhexanoate-CoA ligase, EC 6.2.1.14
   ATP + Coenzyme A + Pimelate → AMP + Pimeloyl-CoA + Diphosphate  (cytosol)

140. diacylglycerol kinase (n-C12:0), EC 2.7.1.107
   1,2-Diacyl-sn-glycerol (didodecanoyl, n-C12:0) + ATP → ADP + proton + 1,2-didodecanoyl-sn-glycerol 3-phosphate  (cytosol)
   Genes: OQA_RS03405

141. diacylglycerol kinase (n-C14:0), EC 2.7.1.107
   1,2-Diacyl-sn-glycerol (ditetradecanoyl, n-C14:0) + ATP → ADP + proton + 1,2-ditetradecanoyl-sn-glycerol 3-phosphate  (cytosol)
   Genes: OQA_RS03405

142. diacylglycerol kinase (n-C14:1), EC 2.7.1.107
   1,2-Diacyl-sn-glycerol (ditetradec-7-enoyl, n-C14:1) + ATP → ADP + proton + 1,2-ditetradec-7-enoyl-sn-glycerol 3-phosphate  (cytosol)
   Genes: OQA_RS03405

143. diacylglycerol kinase (n-C16:0), EC 2.7.1.107
   1,2-Diacyl-sn-glycerol (dihexadecanoyl, n-C16:0) + ATP → ADP + proton + 1,2-dihexadecanoyl-sn-glycerol 3-phosphate  (cytosol)
   Genes: OQA_RS03405

144. diacylglycerol kinase (n-C16:1), EC 2.7.1.107
   1,2-Diacyl-sn-glycerol (dihexadec-9-enoyl, n-C16:1) + ATP → ADP + proton + 1,2-dihexadec-9-enoyl-sn-glycerol 3-phosphate  (cytosol)
   Genes: OQA_RS03405

145. diacylglycerol kinase (n-C18:0), EC 2.7.1.107
   1,2-Diacyl-sn-glycerol (dioctadecanoyl, n-C18:0) + ATP → ADP + proton + 1,2-dioctadecanoyl-sn-glycerol 3-phosphate  (cytosol)
   Genes: OQA_RS03405

146. diacylglycerol kinase (n-C18:1), EC 2.7.1.107
   1,2-Diacyl-sn-glycerol (dioctadec-11-enoyl, n-C18:1) + ATP → ADP + proton + 1,2-dioctadec-11-enoyl-sn-glycerol 3-phosphate  (cytosol)
   Genes: OQA_RS03405

147. Glycerophosphodiester Phosphodiesterase (Glycerophosphocholine), EC 3.1.4.2, 3.1.4.46
   sn-Glycero-3-phosphocholine + Water → Choline + Glycerol 3-phosphate + proton  (cytosol)
   Genes: OQA_RS06535 or OQA_RS12510

148. anteisoheptadecanoyl-Diacylglycerol kinase, EC 2.7.1.107
   1,2-Dianteisoheptadecanoyl-sn-glycerol + ATP → ADP + proton + 1,2-dianteisoheptadecanoyl-sn-glycerol 3-phosphate (14-methyl-hexadecanoyl, anteiso-C17)  (cytosol)
   Genes: OQA_RS03405

149. anteisopentadecanoyl-Diacylglycerol kinase, EC 2.7.1.107
   1,2-Dianteisopentadecanoyl-sn-glycerol + ATP → ADP + proton + 1,2-dianteisopentadecanoyl-sn-glycerol 3-phosphate (12-methyl-tetradecanoyl, anteiso-C15)  (cytosol)
   Genes: OQA_RS03405

150. isoheptadecanoyl-Diacylglycerol kinase, EC 2.7.1.107
   1,2-Diisoheptadecanoyl-sn-glycerol + ATP → ADP + proton + 1,2-diisoheptadecanoyl-sn-glycerol 3-phosphate (15-methyl-hexadecanoyl, iso-C17)  (cytosol)
   Genes: OQA_RS03405

151. isohexadecanoyl-Diacylglycerol kinase, EC 2.7.1.107
   1,2-Diisohexadecanoyl-sn-glycerol + ATP → ADP + proton + 1,2-diisohexadecanoyl-sn-glycerol 3-phosphate (14-methyl-pentadecanoyl, iso-C16)  (cytosol)
   Genes: OQA_RS03405

152. isopentadecanoyl-Diacylglycerol kinase, EC 2.7.1.107
   1,2-Diisopentadecanoyl-sn-glycerol + ATP → ADP + proton + 1,2-diisopentadecanoyl-sn-glycerol 3-phosphate (13-methyl-tetradecanoyl, iso-C15)  (cytosol)
   Genes: OQA_RS03405

153. isotetradecanoyl-Diacylglycerol kinase, EC 2.7.1.107
   1,2-Diisotetradecanoyl-sn-glycerol + ATP → ADP + proton + 1,2-diisotetradecanoyl-sn-glycerol 3-phosphate (12-methyl-tridecanoyl, iso-C14)  (cytosol)
   Genes: OQA_RS03405

154. Lysophospholipase L1 (2-acylglycerophosphoethanolamine, n-C12:0), EC 3.1.1.5
   1-Acyl-sn-glycero-3-phosphoethanolamine (n-C12:0) + Water → laurate + sn-Glycero-3-phosphoethanolamine + proton  (cytosol)
   Genes: OQA_RS04600

155. Glycerophosphodiester phosphodiesterase (Glycerophosphoethanolamine), EC 3.1.4.46
   sn-Glycero-3-phosphoethanolamine + Water → Ethanolamine + Glycerol 3-phosphate + proton  (cytosol)
   Genes: OQA_RS06535 or OQA_RS12510

156. Lysophospholipase L1 (2-acylglycerophosphoethanolamine, n-C14:0), EC 3.1.1.5
   1-Acyl-sn-glycero-3-phosphoethanolamine (n-C14:0) + Water → sn-Glycero-3-phosphoethanolamine + proton + tetradecanoate (n-C14:0)  (cytosol)
   Genes: OQA_RS04600

157. Lysophospholipase L1 (2-acylglycerophosphoethanolamine, n-C14:1), EC 3.1.1.5
   1-Acyl-sn-glycero-3-phosphoethanolamine (n-C14:1) + Water → sn-Glycero-3-phosphoethanolamine + proton + tetradecenoate (n-C14:1)  (cytosol)
   Genes: OQA_RS04600

158. Lysophospholipase L1 (2-acylglycerophosphoethanolamine, n-C16:0), EC 3.1.1.5
   1-Acyl-sn-glycero-3-phosphoethanolamine (n-C16:0) + Water → sn-Glycero-3-phosphoethanolamine + proton + Hexadecanoate (n-C16:0)  (cytosol)
   Genes: OQA_RS04600

159. Lysophospholipase L1 (2-acylglycerophosphoethanolamine, n-C16:1), EC 3.1.1.5
   1-Acyl-sn-glycero-3-phosphoethanolamine (n-C16:1) + Water → sn-Glycero-3-phosphoethanolamine + proton + Hexadecenoate (n-C16:1)  (cytosol)
   Genes: OQA_RS04600

160. Lysophospholipase L1 (2-acylglycerophosphoethanolamine, n-C18:0), EC 3.1.1.5
   1-Acyl-sn-glycero-3-phosphoethanolamine (n-C18:0) + Water → sn-Glycero-3-phosphoethanolamine + proton + octadecanoate (n-C18:0)  (cytosol)
   Genes: OQA_RS04600

161. Lysophospholipase L1 (2-acylglycerophosphoethanolamine, n-C18:1), EC 3.1.1.5
   1-Acyl-sn-glycero-3-phosphoethanolamine (n-C18:1) + Water → sn-Glycero-3-phosphoethanolamine + proton + octadecenoate (n-C18:1)  (cytosol)
   Genes: OQA_RS04600

162. Lysophospholipase L1 (2-acylglycerophosphoglycerol, n-C12:0), EC 3.1.1.5
   1-Acyl-sn-glycero-3-phosphoglycerol (n-C12:0) + Water → laurate + Glycerophosphoglycerol + proton  (cytosol)
   Genes: OQA_RS04600

163. Glycerophosphodiester phosphodiesterase (Glycerophosphoglycerol), EC 3.1.4.46
   Glycerophosphoglycerol + Water → Glycerol 3-phosphate + Glycerol + proton  (cytosol)
   Genes: OQA_RS06535 or OQA_RS12510

164. Lysophospholipase L1 (2-acylglycerophosphoglycerol, n-C14:0), EC 3.1.1.5
   1-Acyl-sn-glycero-3-phosphoglycerol (n-C14:0) + Water → Glycerophosphoglycerol + proton + tetradecanoate (n-C14:0)  (cytosol)
   Genes: OQA_RS04600

165. Lysophospholipase L1 (2-acylglycerophosphoglycerol, n-C14:1), EC 3.1.1.5
   1-Acyl-sn-glycero-3-phosphoglycerol (n-C14:1) + Water → Glycerophosphoglycerol + proton + tetradecenoate (n-C14:1)  (cytosol)
   Genes: OQA_RS04600

166. Lysophospholipase L1 (2-acylglycerophosphoglycerol, n-C16:0), EC 3.1.1.5
   1-Acyl-sn-glycero-3-phosphoglycerol (n-C16:0) + Water → Glycerophosphoglycerol + proton + Hexadecanoate (n-C16:0)  (cytosol)
   Genes: OQA_RS04600

167. Lysophospholipase L1 (2-acylglycerophosphoglycerol, n-C16:1), EC 3.1.1.5
   1-Acyl-sn-glycero-3-phosphoglycerol (n-C16:1) + Water → Glycerophosphoglycerol + proton + Hexadecenoate (n-C16:1)  (cytosol)
   Genes: OQA_RS04600

168. Lysophospholipase L1 (2-acylglycerophosphoglycerol, n-C18:0), EC 3.1.1.5
   1-Acyl-sn-glycero-3-phosphoglycerol (n-C18:0) + Water → Glycerophosphoglycerol + proton + octadecanoate (n-C18:0)  (cytosol)
   Genes: OQA_RS04600

169. Lysophospholipase L1 (2-acylglycerophosphoglycerol, n-C18:1), EC 3.1.1.5
   1-Acyl-sn-glycero-3-phosphoglycerol (n-C18:1) + Water → Glycerophosphoglycerol + proton + octadecenoate (n-C18:1)  (cytosol)
   Genes: OQA_RS04600

170. Lysophospholipase L2 (2-acylglycerophosphotidate, n-C12:0), EC 3.1.1.5
   2-dodecanoyl-sn-glycerol 3-phosphate + Water → laurate + Glycerol 3-phosphate + 2 proton  (cytosol)
   Genes: OQA_RS04600

171. Lysophospholipase L2 (2-acylglycerophosphotidate, n-C14:0), EC 3.1.1.5
   2-tetradecanoyl-sn-glycerol 3-phosphate + Water → Glycerol 3-phosphate + 2 proton + tetradecanoate (n-C14:0)  (cytosol)
   Genes: OQA_RS04600

172. Lysophospholipase L2 (2-acylglycerophosphotidate, n-C14:1), EC 3.1.1.5
   2-tetradec-7-enoyl-sn-glycerol 3-phosphate + Water → Glycerol 3-phosphate + 2 proton + tetradecenoate (n-C14:1)  (cytosol)
   Genes: OQA_RS04600

173. Lysophospholipase L2 (2-acylglycerophosphotidate, n-C16:0), EC 3.1.1.5
   2-hexadecanoyl-sn-glycerol 3-phosphate + Water → Glycerol 3-phosphate + 2 proton + Hexadecanoate (n-C16:0)  (cytosol)
   Genes: OQA_RS04600

174. Lysophospholipase L2 (2-acylglycerophosphotidate, n-C16:1), EC 3.1.1.5
   2-hexadec-9-enoyl-sn-glycerol 3-phosphate + Water → Glycerol 3-phosphate + 2 proton + Hexadecenoate (n-C16:1)  (cytosol)
   Genes: OQA_RS04600

175. Lysophospholipase L2 (2-acylglycerophosphotidate, n-C18:0), EC 3.1.1.5
   2-octadecanoyl-sn-glycerol 3-phosphate + Water → Glycerol 3-phosphate + 2 proton + octadecanoate (n-C18:0)  (cytosol)
   Genes: OQA_RS04600

176. Lysophospholipase L2 (2-acylglycerophosphotidate, n-C18:1), EC 3.1.1.5
   2-octadec-11-enoyl-sn-glycerol 3-phosphate + Water → Glycerol 3-phosphate + 2 proton + octadecenoate (n-C18:1)  (cytosol)
   Genes: OQA_RS04600

177. Lysophospholipase L2 (2-acylglycerophosphoethanolamine, n-C12:0), EC 3.1.1.5
   2-Acyl-sn-glycero-3-phosphoethanolamine (n-C12:0) + Water → laurate + sn-Glycero-3-phosphoethanolamine + proton  (cytosol)
   Genes: OQA_RS04600

178. Lysophospholipase L2 (2-acylglycerophosphoethanolamine, n-C14:0), EC 3.1.1.5
   2-Acyl-sn-glycero-3-phosphoethanolamine (n-C14:0) + Water → sn-Glycero-3-phosphoethanolamine + proton + tetradecanoate (n-C14:0)  (cytosol)
   Genes: OQA_RS04600

179. Lysophospholipase L2 (2-acylglycerophosphoethanolamine, n-C14:1), EC 3.1.1.5
   2-Acyl-sn-glycero-3-phosphoethanolamine (n-C14:1) + Water → sn-Glycero-3-phosphoethanolamine + proton + tetradecenoate (n-C14:1)  (cytosol)
   Genes: OQA_RS04600

180. Lysophospholipase L2 (2-acylglycerophosphoethanolamine, n-C16:0), EC 3.1.1.5
   2-Acyl-sn-glycero-3-phosphoethanolamine (n-C16:0) + Water → sn-Glycero-3-phosphoethanolamine + proton + Hexadecanoate (n-C16:0)  (cytosol)
   Genes: OQA_RS04600

181. Lysophospholipase L2 (2-acylglycerophosphoethanolamine, n-C16:1), EC 3.1.1.5
   2-Acyl-sn-glycero-3-phosphoethanolamine (n-C16:1) + Water → sn-Glycero-3-phosphoethanolamine + proton + Hexadecenoate (n-C16:1)  (cytosol)
   Genes: OQA_RS04600

182. Lysophospholipase L2 (2-acylglycerophosphoethanolamine, n-C18:0), EC 3.1.1.5
   2-Acyl-sn-glycero-3-phosphoethanolamine (n-C18:0) + Water → sn-Glycero-3-phosphoethanolamine + proton + octadecanoate (n-C18:0)  (cytosol)
   Genes: OQA_RS04600

183. Lysophospholipase L2 (2-acylglycerophosphoethanolamine, n-C18:1), EC 3.1.1.5
   2-Acyl-sn-glycero-3-phosphoethanolamine (n-C18:1) + Water → sn-Glycero-3-phosphoethanolamine + proton + octadecenoate (n-C18:1)  (cytosol)
   Genes: OQA_RS04600

184. Lysophospholipase L2 (2-acylglycerophosphoglycerol, n-C12:0), EC 3.1.1.5
   2-Acyl-sn-glycero-3-phosphoglycerol (n-C12:0) + Water → laurate + Glycerophosphoglycerol + proton  (cytosol)
   Genes: OQA_RS04600

185. Lysophospholipase L2 (2-acylglycerophosphoglycerol, n-C14:0), EC 3.1.1.5
   2-Acyl-sn-glycero-3-phosphoglycerol (n-C14:0) + Water → Glycerophosphoglycerol + proton + tetradecanoate (n-C14:0)  (cytosol)
   Genes: OQA_RS04600

186. Lysophospholipase L2 (2-acylglycerophosphoglycerol, n-C14:1), EC 3.1.1.5
   2-Acyl-sn-glycero-3-phosphoglycerol (n-C14:1) + Water → Glycerophosphoglycerol + proton + tetradecenoate (n-C14:1)  (cytosol)
   Genes: OQA_RS04600

187. Lysophospholipase L2 (2-acylglycerophosphoglycerol, n-C16:0), EC 3.1.1.5
   2-Acyl-sn-glycero-3-phosphoglycerol (n-C16:0) + Water → Glycerophosphoglycerol + proton + Hexadecanoate (n-C16:0)  (cytosol)
   Genes: OQA_RS04600

188. Lysophospholipase L2 (2-acylglycerophosphoglycerol, n-C16:1), EC 3.1.1.5
   2-Acyl-sn-glycero-3-phosphoglycerol (n-C16:1) + Water → Glycerophosphoglycerol + proton + Hexadecenoate (n-C16:1)  (cytosol)
   Genes: OQA_RS04600

189. Lysophospholipase L2 (2-acylglycerophosphoglycerol, n-C18:0), EC 3.1.1.5
   2-Acyl-sn-glycero-3-phosphoglycerol (n-C18:0) + Water → Glycerophosphoglycerol + proton + octadecanoate (n-C18:0)  (cytosol)
   Genes: OQA_RS04600

190. Lysophospholipase L2 (2-acylglycerophosphoglycerol, n-C18:1), EC 3.1.1.5
   2-Acyl-sn-glycero-3-phosphoglycerol (n-C18:1) + Water → Glycerophosphoglycerol + proton + octadecenoate (n-C18:1)  (cytosol)
   Genes: OQA_RS04600